Pathway: Methane metabolism - Klebsiella pneumoniae Kp52.145
KEGG pathway kpnk00680
Organism: Klebsiella pneumoniae Kp52.145 (Prokaryotes > Bacteria > Enterobacteria > Klebsiella)
Projected from a reference pathway through KEGG orthologs, so not all of it need apply to this organism.
Class: Metabolism > Energy metabolism

Methane is metabolized principally by methanotrophs and methanogens in the global carbon cycle. Methanotrophs consume methane as the only source of carbon, while methanogens produce methane as a metabolic byproduct. Methylotrophs, which are microorganisms that can obtain energy for growth by oxidizing one-carbon compounds, such as methanol and methane, are situated between methanotrophs and methanogens. Methanogens can obtain energy for growth by converting a limited number of substrates to methane under anaerobic conditions. Three types of methanogenic pathways are known: CO2 to methane, methanol to methane, and acetate to methane. Methanogens use 2-mercaptoethanesulfonate (CoM; coenzyme M) as the terminal methyl carrier in methanogenesis and have four enzymes for CoM biosynthesis. Coenzyme B-Coenzyme M heterodisulfide reductase (Hdr), requiring for the final reaction steps of methanogenic pathway, is divided into two types: cytoplasmic HdrABC in most methanogens and membrane-bound HdrED in Methanosarcina species. In methanotrophs and methyltrophs methane is oxidized to form formaldehyde, which is at the diverging point for further oxidation to CO2 for energy source and assimilation for biosynthesis. There are three pathways that convert formaldehyde to C2 or C3 compounds: serine pathway, ribulose monophosphate pathway, and xylulose monophosphate pathway. The first two pathways are found in prokaryotes and the third is found in yeast. As a special case of methylotrophs, various amines can be used as carbon sources in trimethylamine metabolism.

## Serine biosynthesis, glycerate-3P => serine (module M00020, complete in this genome)
(1) 3-Phospho-D-glycerate => 3-Phosphonooxypyruvate. 3-Phospho-D-glycerate + NAD+ <=> 3-Phosphonooxypyruvate + NADH + H+ (R01513, EC 1.1.1.95). Catalysed by D-3-phosphoglycerate dehydrogenase / 2-oxoglutarate reductase: unnamed protein product (BN49_2730), unnamed protein product (BN49_1694), serA (BN49_0743).
(2) 3-Phosphonooxypyruvate => O-Phospho-L-serine. O-Phospho-L-serine + 2-Oxoglutarate <=> 3-Phosphonooxypyruvate + L-Glutamate (R04173, EC 2.6.1.52). Catalysed by phosphoserine aminotransferase: serC (BN49_2034).
(3) O-Phospho-L-serine => L-Serine. O-Phospho-L-serine + H2O <=> L-Serine + Orthophosphate (R00582, EC 3.1.3.3). Catalysed by phosphoserine phosphatase: unnamed protein product (BN49_4353).

## Formaldehyde assimilation, serine pathway (module M00346, partly present)
(1) Glycine => L-Serine. 5,10-Methylenetetrahydrofolate + Glycine + H2O <=> Tetrahydrofolate + L-Serine (R00945, EC 2.1.2.1). Catalysed by glycine hydroxymethyltransferase: glyA (BN49_4085).
(2) L-Serine => Hydroxypyruvate. Reaction R00588. No gene is listed for this step.
(3) Hydroxypyruvate => D-Glycerate. Reaction R01388. No gene is listed for this step.
(4) D-Glycerate => 2-Phospho-D-glycerate. D-Glycerate + ATP <=> 2-Phospho-D-glycerate + ADP (R08572, EC 2.7.1.165). Catalysed by glycerate 2-kinase: ttuD (BN49_2393).
(5) 2-Phospho-D-glycerate <=> Phosphoenolpyruvate. 2-Phospho-D-glycerate <=> Phosphoenolpyruvate + H2O (R00658, EC 4.2.1.11). Catalysed by enolase 1/2/3: eno (BN49_0991).
(6) Phosphoenolpyruvate => Oxaloacetate. Orthophosphate + Oxaloacetate <=> H2O + Phosphoenolpyruvate + CO2 (R00345, EC 4.1.1.31). Catalysed by phosphoenolpyruvate carboxylase: ppc (BN49_4611).
(7) Oxaloacetate => (S)-Malate. (S)-Malate + NAD+ <=> Oxaloacetate + NADH + H+ (R00342, EC 1.1.1.37). Catalysed by malate dehydrogenase: mdh (BN49_0476).
(8) (S)-Malate => L-Malyl-CoA. Reaction R01256. No gene is listed for this step.
(9) L-Malyl-CoA => Glyoxylate. Reaction R00473. No gene is listed for this step.
(10) Glyoxylate => Glycine. Reaction R00588. No gene is listed for this step.

## Formaldehyde assimilation, xylulose monophosphate pathway (module M00344, partly present)
(1) Formaldehyde => Glycerone. Reaction R01440. No gene is listed for this step.
(2) Glycerone => Glycerone phosphate. ATP + Glycerone <=> ADP + Glycerone phosphate (R01011, EC 2.7.1.29). Catalysed by triose/dihydroxyacetone kinase / FAD-AMP lyase (cyclizing): dhaK1 (BN49_0609).
(3) Glycerone phosphate <=> D-Fructose 1,6-bisphosphate. D-Fructose 1,6-bisphosphate <=> Glycerone phosphate + D-Glyceraldehyde 3-phosphate (R01068, EC 4.1.2.13). Catalysed by fructose-bisphosphate aldolase, class II: unnamed protein product (BN49_4664), fba (BN49_1323), fbaA (BN49_0737); fructose-bisphosphate aldolase, class I: fbaB (BN49_3766).
(4) D-Fructose 1,6-bisphosphate => D-Fructose 6-phosphate. D-Fructose 1,6-bisphosphate + H2O <=> D-Fructose 6-phosphate + Orthophosphate (R00762, EC 3.1.3.11). Catalysed by fructose-1,6-bisphosphatase II: glpX (BN49_0106); fructose-1,6-bisphosphatase I: fbp (BN49_4811).

## Further reactions
* Acetate <=> Acetyl phosphate. ATP + Acetate <=> ADP + Acetyl phosphate (R00315, EC 2.7.2.1). Catalysed by acetate kinase: ackA (BN49_3904).
* Acetyl phosphate <=> Acetyl-CoA. Acetyl-CoA + Orthophosphate <=> CoA + Acetyl phosphate (R00230, EC 2.3.1.8). Catalysed by phosphate acetyltransferase: P0A9M9 (BN49_3905).
* Acetate <=> Acetyl-CoA. ATP + Acetate + CoA <=> AMP + Diphosphate + Acetyl-CoA (R00235, EC 6.2.1.1). Catalysed by acetyl-CoA synthetase: acs (BN49_4954).
* (2R)-3-Sulfolactate => 3-Sulfopyruvate. (2R)-3-Sulfolactate + NAD+ <=> 3-Sulfopyruvate + NADH + H+ (R07136, EC 1.1.1.37). Catalysed by malate dehydrogenase: mdh.
* D-Fructose 6-phosphate => D-Fructose 1,6-bisphosphate. ATP + D-Fructose 6-phosphate <=> ADP + D-Fructose 1,6-bisphosphate (R00756, EC 2.7.1.11). Catalysed by 6-phosphofructokinase 1: pfkA (BN49_4633), unnamed protein product (BN49_4667); 6-phosphofructokinase 2: pfkB (BN49_3292).
* L-Serine => 5,10-Methylenetetrahydromethanopterin. L-Serine + 5,6,7,8-Tetrahydromethanopterin <=> 5,10-Methylenetetrahydromethanopterin + Glycine + H2O (R09099, EC 2.1.2.1). Catalysed by glycine hydroxymethyltransferase: glyA.
* 2-Phospho-D-glycerate <=> 3-Phospho-D-glycerate (R01518, EC 5.4.2.11, 5.4.2.12). Catalysed by 2,3-bisphosphoglycerate-dependent phosphoglycerate mutase: gpmA (BN49_1807); 2,3-bisphosphoglycerate-independent phosphoglycerate mutase: gpmI (BN49_0155); 2,3-bisphosphoglycerate-dependent phosphoglycerate mutase: gpmB (BN49_4346).
* Formate => CO2. Formate + NAD+ <=> H+ + CO2 + NADH (R00519, EC 1.17.1.9). Catalysed by formate dehydrogenase major subunit: fdoG (BN49_4670); formate dehydrogenase iron-sulfur subunit: fdoH (BN49_4672); formate dehydrogenase subunit gamma: fdoI (BN49_4673).
* CO2 => Formate. CO2 + Hydrogen <=> Formate (R12754, EC 1.17.98.5). Catalysed by formate dehydrogenase (hydrogenase) / hydrogen-dependent carbon dioxide reductase: fdhF (BN49_3195), fdhF2 (BN49_4950).
* Pyruvate => Phosphoenolpyruvate. ATP + Pyruvate + H2O <=> AMP + Phosphoenolpyruvate + Orthophosphate (R00199, EC 2.7.9.2). Catalysed by pyruvate, water dikinase: ppsA (BN49_3268).
* S-(Hydroxymethyl)glutathione => S-Formylglutathione. S-(Hydroxymethyl)glutathione + NAD+ <=> S-Formylglutathione + NADH + H+ (R06983, EC 1.1.1.284). Catalysed by S-(hydroxymethyl)glutathione dehydrogenase / alcohol dehydrogenase: unnamed protein product (BN49_3048).
* S-Formylglutathione => Formate. S-Formylglutathione + H2O <=> Formate + Glutathione (R00527, EC 3.1.2.12). Catalysed by S-formylglutathione hydrolase: yeiG (BN49_3808).

## Modules complete in this genome
* Serine biosynthesis, glycerate-3P => serine (M00020)
